Leaf359 (apachecolab/GEM-Generation-Pipeline): Pyrimidine synthesis
Organism: an organism or community that the file does not name
29 reactions and 14 genes.

- Cytidine + DTTP ⇌ CMP + DTDP + H+ in the cytosol. DTTP cytidine 5'-phosphotransferase, encoded by WP_056069670.1.
- Cytidine + DGTP ⇌ CMP + DGDP + H+ in the cytosol. Cytidylate kinase (dCMP,dGTP), encoded by WP_056069670.1.
- Cytidine + DATP → CMP + DADP + H+ in the cytosol. DATP cytidine 5'-phosphotransferase, encoded by WP_056069670.1.
- DATP + Uridine → DADP + H+ + UMP in the cytosol. DATP uridine 5'-phosphotransferase, encoded by WP_056069670.1.
- Cytidine + DCTP → CMP + DCDP + H+ in the cytosol. DCTP cytidine 5'-phosphotransferase, encoded by WP_056069670.1.
- DGTP + Uridine → DGDP + H+ + UMP in the cytosol. DGTP uridine 5'-phosphotransferase, encoded by WP_056069670.1.
- (S)-Dihydroorotate + Ubiquinone-8 → Orotate + Ubiquinol-8 in the cytosol. Dihydoorotic acid dehydrogenase (quinone8), encoded by WP_056070519.1.
- Orotidine 5'-phosphate + Diphosphate ⇌ Orotate + 5-Phospho-alpha-D-ribose 1-diphosphate in the cytosol. Orotate phosphoribosyltransferase (EC 2.4.2.10), encoded by WP_056073890.1.
- (S)-Dihydroorotate + Menaquinone 8 → Menaquinol 8 + Orotate in the cytosol. Dihydroorotic acid (menaquinone-8), encoded by WP_056070519.1.
- (S)-Dihydroorotate + O_2 → Hydrogen peroxide + Orotate in the cytosol. Dihydoorotic acid dehydrogenase  irreversible (EC 1.3.99.11), encoded by WP_056070519.1.
- DTTP + Uridine → DTDP + H+ + UMP in the cytosol. DTTP uridine 5'-phosphotransferase, encoded by WP_056069670.1.
- Cytidine + DUTP → CMP + DUDP + H+ in the cytosol. DUTP cytidine 5'-phosphotransferase, encoded by WP_056069670.1.
- DUTP + Uridine → DUDP + H+ + UMP in the cytosol. DUTP uridine 5'-phosphotransferase, encoded by WP_056069670.1.
- H+ + Orotidine 5'-phosphate → CO_2 + UMP in the cytosol. Orotidine-5'-phosphate decarboxylase (EC 4.1.1.23), encoded by WP_056070141.1.
- Alpha-D-Ribose 5-phosphate + Uracil → H_2O + Pseudouridine 5 phosphate in the cytosol. Pseudouridylate synthase, no gene assigned.
- 2 ATP + L-Glutamine + H_2O + Bicarbonate → 2 ADP + Carbamoyl phosphate + L-Glutamate + 2 H+ + Phosphate in the cytosol. Carbamoyl-phosphate synthase (glutamine-hydrolysing) (EC 6.3.5.5), encoded by WP_056068797.1 or WP_056073036.1 or (WP_056068797.1 and WP_056073036.1).
- L-Aspartate + Carbamoyl phosphate → N-Carbamoyl-L-aspartate + H+ + Phosphate in the cytosol. Aspartate carbamoyltransferase (EC 2.1.3.2), encoded by WP_056066663.1 or WP_056073036.1.
- (S)-Dihydroorotate + H_2O ⇌ N-Carbamoyl-L-aspartate + H+ in the cytosol. Dihydroorotase (EC 3.5.2.3), encoded by WP_056070670.1 or WP_056071895.1.
- 2 ATP + L-Glutamine + H_2O + Bicarbonate → 2 ADP + Carbamoyl phosphate + L-Glutamate + 2 H+ + Phosphate in the cytosol. Carbamoyl-phosphate synthase (glutamine-hydrolysing), encoded by WP_056073036.1.
- ATP + L-Glutamine + H_2O + UTP → ADP + CTP + L-Glutamate + 2 H+ + Phosphate in the cytosol. CTP synthase (glutamine) (EC 6.3.4.2), encoded by WP_056070386.1.
- Alpha-D-Ribose 5-phosphate + Uracil ⇌ H_2O + Pseudouridine 5 phosphate in the cytosol. YUMP synthetase, encoded by WP_056070875.1 or WP_056071864.1 or (WP_056069564.1 and WP_056073878.1).
- DCTP + Uridine → DCDP + H+ + UMP in the cytosol. DCTP uridine 5'-phosphotransferase, encoded by WP_056069670.1.
- Uridine + UTP → H+ + UDP + UMP in the cytosol. UTP uridine 5'-phosphotransferase, encoded by WP_056069670.1.
- ATP + Uridine → ADP + H+ + UMP in the cytosol. Uridine kinase  ATPUridine (EC 2.7.1.213, 2.7.1.48), encoded by WP_056069670.1.
- ATP + Uridine → ADP + H+ + UMP in the cytosol. Uridine kinase (ATP:Uridine), encoded by WP_056069670.1.
- GTP + Uridine → GDP + H+ + UMP in the cytosol. Uridine kinase (GTP:Uridine) (EC 2.7.1.48), encoded by WP_056069670.1.
- GTP + Uridine → GDP + H+ + UMP in the cytosol. Uridine kinase (GTP:Uridine), encoded by WP_056069670.1.
- ITP + Uridine → H+ + IDP + UMP in the cytosol. Uridine kinase (ITP:Uridine) (EC 2.7.1.48), encoded by WP_056069670.1.
- ITP + Uridine → H+ + IDP + UMP in the cytosol. Uridine kinase (ITP:Uridine), encoded by WP_056069670.1.